Organism: Homo sapiens
Category: Metabolic

Reactions
1. NADH + Dihydroxyacetone phosphate + Hydrogen Ion => NAD + Glycerol 3-phosphate; catalyst: Glycerol-3-phosphate dehydrogenase [NAD(+)], cytoplasmic (GPD1)
2. Palmitoleyl-CoA + Glycerol 3-phosphate => Coenzyme A + LPA(16:1(9Z)/0:0); catalyst: Glycerol-3-phosphate acyltransferase 1, mitochondrial (GPAM)
3. Stearoyl-CoA + LPA(16:1(9Z)/0:0) => Coenzyme A + PA(16:1(9Z)/18:0); catalyst: 1-acyl-sn-glycerol-3-phosphate acyltransferase alpha (AGPAT1)
4. PA(16:1(9Z)/18:0) + Water => Phosphate + DG(16:1(9Z)/18:0/0:0); catalyst: Phosphatidate phosphatase LPIN1 (LPIN1)
5. Palmitoleyl-CoA + DG(16:1(9Z)/18:0/0:0) => Coenzyme A + TG(16:1(9Z)/18:0/16:1(9Z)); catalyst: Diacylglycerol O-acyltransferase 1 (DGAT1)

Linked pathways
Glycolysis via Dihydroxyacetone phosphate

Proteins
Glycerol-3-phosphate acyltransferase 1, mitochondrial (GPAM, Q9HCL2); Glycerol-3-phosphate dehydrogenase [NAD(+)], cytoplasmic (GPD1, P21695); 1-acyl-sn-glycerol-3-phosphate acyltransferase alpha (AGPAT1, Q99943); Diacylglycerol O-acyltransferase 1 (DGAT1, O75907); Phosphatidate phosphatase LPIN1 (LPIN1, Q14693)

Metabolites
Coenzyme A; DG(16:1(9Z)/18:0/0:0); Dihydroxyacetone phosphate; Glycerol 3-phosphate; Hydrogen Ion; LPA(16:1(9Z)/0:0); NAD; NADH; PA(16:1(9Z)/18:0); Palmitoleyl-CoA; Phosphate; Stearoyl-CoA; TG(16:1(9Z)/18:0/16:1(9Z)); Water

Description
A triglyceride (TG, triacylglycerol, TAG, or triacylglyceride) is an ester derived from glycerol and three fatty acids. Triglycerides are the main constituents of body fat in humans and other animals, as well as vegetable fat. They are also present in the blood to enable the bidirectional transference of adipose fat and blood glucose from the liver, and are a major component of human skin oils. (Wikipedia) De novo biosynthesis of triglycerides is also known as the phosphatidic acid pathway, and it is mainly associated with the liver and adipose tissue. All membrane-localized enzymes are coloured dark green in the image. First, dihydroxyacetone phosphate (or glycerone phosphate) from glycolysis is used by the cytosolic enzyme glycerol-3-phosphate dehydrogenase [NAD(+)] to synthesize sn-glycerol 3-phosphate. Second, the mitochondrial outer membrane enzyme glycerol-3-phosphate acyltransferase esterifies an acyl-group to the sn-1 position of sn-glycerol 3-phosphate to form 1-acyl-sn-glycerol 3-phosphate (lysophosphatidic acid or LPA). The next three steps are localized to the endoplasmic reticulum membrane. The enzyme 1-acyl-sn-glycerol-3-phosphate acyltransferase converts LPA into phosphatidic acid (1,2-diacyl-sn-glycerol 3-phosphate) by esterifying an acyl-group to the sn-2 position of the glycerol backbone. Next, magnesium-dependent phosphatidate phosphatase catalyzes the conversion of phosphatidic acid into diacylglycerol. Last, the enzyme diacylglycerol O-acyltransferase synthesizes triacylglycerol from diacylglycerol and a fatty acyl-CoA.

References
PMID 18238778, PMID 21873652, PMID 16214399, PMID 8944226, PMID 24549054, PMID 7772607, PMID 14702039, PMID 17974005

Pathway: De Novo Triacylglycerol Biosynthesis TG(16:1(9Z)/18:0/16:1(9Z)) (SMP0021231, PW022106)